Ubiquinone and other terpenoid-quinone biosynthesis - Vibrio sp. sp1
KEGG pathway vip00130
Organism: Vibrio sp. sp1 (Prokaryotes > Bacteria > other Gammaproteobacteria > Vibrio)
Derived from the reference map by orthology, which does not show that the pathway is active here.
Class: Metabolism > Metabolism of cofactors and vitamins

Ubiquinone (UQ), also called coenzyme Q, and plastoquinone (PQ) are electron carriers in oxidative phosphorylation and photosynthesis, respectively. The quinoid nucleus of ubiquinone is derived from the shikimate pathway; 4-hydroxybenzoate is directly formed from chorismate in bacteria, while it can be formed from either chorismate or tyrosine in yeast. The following biosynthesis of terpenoid moiety involves reactions of prenylation, decarboxylation, and three hydroxylations alternating with three methylations. The order of these reactions are somewhat different between bacteria and yeast. Phylloquinone (vitamin K1), menaquinone (vitamin K2), and tocopherol (vitamin E) are fat-soluble vitamins. Phylloquinone is a compound present in all photosynthetic plants serving as a cofactor for photosystem I-mediated electron transport. Menaquinone is an obligatory component of the electron-transfer pathway in bacteria.

Menaquinone biosynthesis, chorismate (+ polyprenyl-PP) => menaquinol (module M00116, complete in this genome):
Step 1: Chorismate <=> Isochorismate (R01717, EC 5.4.4.2). Catalysed by menaquinone-specific isochorismate synthase: H9L11_11650.
Step 2: Isochorismate => 2-Succinyl-5-enolpyruvyl-6-hydroxy-3-cyclohexene-1-carboxylate. Isochorismate + 2-Oxoglutarate <=> 2-Succinyl-5-enolpyruvyl-6-hydroxy-3-cyclohexene-1-carboxylate + CO2 (R08165, EC 2.2.1.9). Catalysed by 2-succinyl-5-enolpyruvyl-6-hydroxy-3-cyclohexene-1-carboxylate synthase: H9L11_11655.
Step 3: 2-Succinyl-5-enolpyruvyl-6-hydroxy-3-cyclohexene-1-carboxylate => (1R,6R)-6-Hydroxy-2-succinylcyclohexa-2,4-diene-1-carboxylate. 2-Succinyl-5-enolpyruvyl-6-hydroxy-3-cyclohexene-1-carboxylate <=> (1R,6R)-6-Hydroxy-2-succinylcyclohexa-2,4-diene-1-carboxylate + Pyruvate (R08166, EC 4.2.99.20). Catalysed by 2-succinyl-6-hydroxy-2,4-cyclohexadiene-1-carboxylate synthase: menH (H9L11_11660).
Step 4: (1R,6R)-6-Hydroxy-2-succinylcyclohexa-2,4-diene-1-carboxylate => 2-Succinylbenzoate. 2-Succinylbenzoate + H2O <=> (1R,6R)-6-Hydroxy-2-succinylcyclohexa-2,4-diene-1-carboxylate (R04031, EC 4.2.1.113). Catalysed by o-succinylbenzoate synthase: menC (H9L11_11670).
Step 5: 2-Succinylbenzoate => 2-Succinylbenzoyl-CoA. ATP + 2-Succinylbenzoate + CoA <=> AMP + Diphosphate + 2-Succinylbenzoyl-CoA (R04030, EC 6.2.1.26). Catalysed by o-succinylbenzoate---CoA ligase: menE (H9L11_11675).
Step 6: 2-Succinylbenzoyl-CoA <=> 1,4-Dihydroxy-2-naphthoyl-CoA. 2-Succinylbenzoyl-CoA <=> 1,4-Dihydroxy-2-naphthoyl-CoA + H2O (R07263, EC 4.1.3.36). Catalysed by naphthoate synthase: menB (H9L11_11665).
Step 7: 1,4-Dihydroxy-2-naphthoyl-CoA => 1,4-Dihydroxy-2-naphthoate. 1,4-Dihydroxy-2-naphthoyl-CoA + H2O <=> 1,4-Dihydroxy-2-naphthoate + CoA (R07262, EC 3.1.2.28). Catalysed by 1,4-dihydroxy-2-naphthoyl-CoA hydrolase: H9L11_21230.
Step 8: 1,4-Dihydroxy-2-naphthoate + all-trans-Polyprenyl diphosphate => Demethylmenaquinol. all-trans-Polyprenyl diphosphate + 1,4-Dihydroxy-2-naphthoate <=> Demethylmenaquinol + Diphosphate + CO2 (R10757, EC 2.5.1.74). Catalysed by 1,4-dihydroxy-2-naphthoate polyprenyltransferase: H9L11_08180.
Step 9: Demethylmenaquinol => Menaquinol. Demethylmenaquinol + S-Adenosyl-L-methionine <=> Menaquinol + S-Adenosyl-L-homocysteine (R09736, EC 2.1.1.163). Catalysed by demethylmenaquinone methyltransferase / 2-methoxy-6-polyprenyl-1,4-benzoquinol methylase: ubiE (H9L11_07305).

Ubiquinone biosynthesis, prokaryotes, chorismate (+ polyprenyl-PP) => ubiquinol (module M00117, complete in this genome):
Step 1: Chorismate <=> 4-Hydroxybenzoate. 4-Hydroxybenzoate + Pyruvate <=> Chorismate (R01302, EC 4.1.3.40). Catalysed by chorismate lyase: H9L11_06115.
Step 2: 4-Hydroxybenzoate + all-trans-Polyprenyl diphosphate => 4-Hydroxy-3-polyprenylbenzoate. all-trans-Polyprenyl diphosphate + 4-Hydroxybenzoate <=> 4-Hydroxy-3-polyprenylbenzoate + Diphosphate (R05000, EC 2.5.1.39). Catalysed by 4-hydroxybenzoate polyprenyltransferase: ubiA (H9L11_06110).
Step 3: 4-Hydroxy-3-polyprenylbenzoate => 2-Polyprenylphenol. 2-Polyprenylphenol + CO2 <=> 4-Hydroxy-3-polyprenylbenzoate (R04985, EC 4.1.1.98). Catalysed by 4-hydroxy-3-polyprenylbenzoate decarboxylase: ubiD (H9L11_06360); flavin prenyltransferase: H9L11_08540.
Step 4: 2-Polyprenylphenol => 2-Polyprenyl-6-hydroxyphenol. 2-Polyprenylphenol + NADPH + H+ + Oxygen <=> 2-Polyprenyl-6-hydroxyphenol + NADP+ + H2O (R08768, EC 1.14.13.240). Catalysed by 2-polyprenylphenol 6-hydroxylase: H9L11_04070.
Step 5: 2-Polyprenyl-6-hydroxyphenol => 2-Polyprenyl-6-methoxyphenol. 2-Polyprenyl-6-hydroxyphenol + S-Adenosyl-L-methionine <=> 2-Polyprenyl-6-methoxyphenol + S-Adenosyl-L-homocysteine (R08769, EC 2.1.1.222). Catalysed by 2-polyprenyl-6-hydroxyphenyl methylase / 3-demethylubiquinone-9 3-methyltransferase: ubiG (H9L11_00875).
Step 6: 2-Polyprenyl-6-methoxyphenol => 2-Methoxy-6-all-trans-polyprenyl-1,4-benzoquinol. 2-Polyprenyl-6-methoxyphenol + Oxygen <=> 2-Methoxy-6-all-trans-polyprenyl-1,4-benzoquinol + H2O (R12658, EC 1.14.13.-). Catalysed by 2-octaprenyl-6-methoxyphenol hydroxylase: ubiH (H9L11_04075).
Step 7: 2-Methoxy-6-all-trans-polyprenyl-1,4-benzoquinol => 5-Methoxy-2-methyl-3-(all-trans-polyprenyl)benzene-1,4-diol. S-Adenosyl-L-methionine + 2-Methoxy-6-all-trans-polyprenyl-1,4-benzoquinol <=> S-Adenosyl-L-homocysteine + 5-Methoxy-2-methyl-3-(all-trans-polyprenyl)benzene-1,4-diol (R09737, EC 2.1.1.201). Catalysed by demethylmenaquinone methyltransferase / 2-methoxy-6-polyprenyl-1,4-benzoquinol methylase: ubiE.
Step 8: 5-Methoxy-2-methyl-3-(all-trans-polyprenyl)benzene-1,4-diol => 3-Demethylubiquinol. 5-Methoxy-2-methyl-3-(all-trans-polyprenyl)benzene-1,4-diol + Reduced acceptor + Oxygen <=> 3-Demethylubiquinol + Acceptor + H2O (R12067, EC 1.14.99.60). Catalysed by 3-demethoxyubiquinol 3-hydroxylase: H9L11_10665.
Step 9: 3-Demethylubiquinol => Ubiquinol. S-Adenosyl-L-methionine + 3-Demethylubiquinol <=> S-Adenosyl-L-homocysteine + Ubiquinol (R12657, EC 2.1.1.64). Catalysed by 2-polyprenyl-6-hydroxyphenyl methylase / 3-demethylubiquinone-9 3-methyltransferase: ubiG.

Ubiquinone biosynthesis, O2-independent, prokaryotes, chorismate (+ polyprenyl-PP) => ubiquinol (module M00989, complete in this genome):
Step 1: Chorismate <=> 4-Hydroxybenzoate. Reaction R01302 (H9L11_06115), as in step 1 of module M00117.
Step 2: 4-Hydroxybenzoate + all-trans-Polyprenyl diphosphate => 4-Hydroxy-3-polyprenylbenzoate. Reaction R05000 (ubiA), as in step 2 of module M00117.
Step 3: 4-Hydroxy-3-polyprenylbenzoate => 2-Polyprenylphenol. Reaction R04985 (ubiD, H9L11_08540), as in step 3 of module M00117.
Step 4: 2-Polyprenylphenol => 2-Polyprenyl-6-hydroxyphenol. 2-Polyprenylphenol + Prephenate + Acceptor <=> 2-Polyprenyl-6-hydroxyphenol + Phenylpyruvate + CO2 + Reduced acceptor (R13439, EC 1.97.1.15). Catalysed by 2-(all-trans-polyprenyl)phenol 6-hydroxylase (prephenate) UbiU: H9L11_03305; 2-(all-trans-polyprenyl)phenol 6-hydroxylase (prephenate) UbiV: H9L11_03310.
Step 5: 2-Polyprenyl-6-hydroxyphenol => 2-Polyprenyl-6-methoxyphenol. Reaction R08769 (ubiG), as in step 5 of module M00117.
Step 6: 2-Polyprenyl-6-methoxyphenol => 2-Methoxy-6-all-trans-polyprenyl-1,4-benzoquinol. 2-Polyprenyl-6-methoxyphenol + Prephenate + Acceptor <=> 2-Methoxy-6-all-trans-polyprenyl-1,4-benzoquinol + Phenylpyruvate + CO2 + Reduced acceptor (R13440, EC 1.97.1.15). Catalysed by 2-(all-trans-polyprenyl)phenol 6-hydroxylase (prephenate) UbiU: H9L11_03305; 2-(all-trans-polyprenyl)phenol 6-hydroxylase (prephenate) UbiV: H9L11_03310.
Step 7: 2-Methoxy-6-all-trans-polyprenyl-1,4-benzoquinol => 5-Methoxy-2-methyl-3-(all-trans-polyprenyl)benzene-1,4-diol. Reaction R09737 (ubiE), as in step 7 of module M00117.
Step 8: 5-Methoxy-2-methyl-3-(all-trans-polyprenyl)benzene-1,4-diol => 3-Demethylubiquinol. 5-Methoxy-2-methyl-3-(all-trans-polyprenyl)benzene-1,4-diol + Prephenate + Acceptor <=> 3-Demethylubiquinol + Phenylpyruvate + CO2 + Reduced acceptor (R13441, EC 1.97.1.15). Catalysed by 2-(all-trans-polyprenyl)phenol 6-hydroxylase (prephenate) UbiU: H9L11_03305; 2-(all-trans-polyprenyl)phenol 6-hydroxylase (prephenate) UbiV: H9L11_03310.
Step 9: 3-Demethylubiquinol => Ubiquinol. Reaction R12657 (ubiG), as in step 9 of module M00117.

Further reactions:
* Phylloquinone => Phylloquinol. Phylloquinone + NADH + H+ <=> Phylloquinol + NAD+ (R03816, EC 1.6.5.2). Catalysed by NAD(P)H dehydrogenase (quinone): wrbA (H9L11_02515), H9L11_17270.
* Links 2-Polyprenyl-3-methyl-6-methoxy-1,4-benzoquinone and 2-Polyprenyl-3-methyl-5-hydroxy-6-methoxy-1,4-benzoquinone. 2-Polyprenyl-3-methyl-6-methoxy-1,4-benzoquinone + Reduced acceptor + Oxygen <=> 2-Polyprenyl-3-methyl-5-hydroxy-6-methoxy-1,4-benzoquinone + Acceptor + H2O (R08775, EC 1.14.13.-). Catalysed by 3-demethoxyubiquinol 3-hydroxylase: H9L11_10665.
* Menaquinone => Menaquinol. Menaquinone + H+ + NADH <=> Menaquinol + NAD+ (R02964, EC 1.6.5.2). Catalysed by NAD(P)H dehydrogenase (quinone): wrbA, H9L11_17270.
* 3-(4-Hydroxyphenyl)pyruvate => Homogentisate. 3-(4-Hydroxyphenyl)pyruvate + Oxygen <=> Homogentisate + CO2 (R02521, EC 1.13.11.27). Catalysed by 4-hydroxyphenylpyruvate dioxygenase: hppD (H9L11_13555).
* 2-Polyprenyl-6-methoxyphenol + Oxygen <=> 2-Polyprenyl-6-methoxy-1,4-benzoquinone + H2O (R08773, EC 1.14.13.-). Catalysed by 2-octaprenyl-6-methoxyphenol hydroxylase: ubiH.
* 2-Polyprenyl-6-methoxy-1,4-benzoquinone + S-Adenosyl-L-methionine <=> 2-Polyprenyl-3-methyl-6-methoxy-1,4-benzoquinone + S-Adenosyl-L-homocysteine (R08774). Catalysed by demethylmenaquinone methyltransferase / 2-methoxy-6-polyprenyl-1,4-benzoquinol methylase: ubiE.

Other genes on the map:
* H9L11_03295: SCP2 domain-containing protein [K24843]

Modules complete in this genome:
* Menaquinone biosynthesis, chorismate (+ polyprenyl-PP) => menaquinol (M00116)
* Ubiquinone biosynthesis, prokaryotes, chorismate (+ polyprenyl-PP) => ubiquinol (M00117)
* Ubiquinone biosynthesis, O2-independent, prokaryotes, chorismate (+ polyprenyl-PP) => ubiquinol (M00989)
